Path2Models BMID000000141213: Alanine, aspartate and glutamate metabolism
Organism: Mycoplasma pneumoniae 309
7 reactions and 2 genes.
The model assigns no subsystems; reactions are grouped by the KEGG pathway of their KEGG reaction, so a group may be only a fragment of its pathway. Arrows are two-way because the pipeline did not curate directions.

1. L-Glutamine amidohydrolase (MNXR32746_i), EC 1.4.1.13, 1.4.7.1, 3.5.1.2, 3.5.1.38, 4.3.3.6, 6.3.5.4, 6.3.5.5
   H2O + L-glutamine zwitterion <-> NH4(+) + L-glutamate  (intracellular)

2. hydrogen-carbonate:L-glutamine amido-ligase (ADP-forming, carbamate-phosphorylating) (MNXR33037_i), EC 6.3.5.5
   H2O + 2 ATP + L-glutamine zwitterion + bicarbonate <-> 2 H(+) + carbamoyl phosphate(2-) + 2 ADP + L-glutamate + phosphate  (intracellular)
   Genes: MetaCyc_GJU8_328_MONOMER

3. Carbon-dioxide:ammonia ligase (ADP-forming,carbamate-phosphorylating) (MNXR6370_i), EC 6.3.4.16
   3 H(+) + carbamoyl phosphate(2-) + 2 ADP + phosphate <-> CO(2) + NH4(+) + H2O + 2 ATP  (intracellular)
   Genes: MPNA3070

4. 2-(Nomega-L-arginino)succinate arginine-lyase (fumarate-forming) (MNXR782_i), EC 4.3.2.1
   L-argininium(1+) + fumarate(2-) <-> (N(omega)-L-arginino)succinate(1-)  (intracellular)

5. L-Citrulline:L-aspartate ligase (AMP-forming) (MNXR783_i), EC 6.3.4.5
   H(+) + diphosphate(3-) + AMP + (N(omega)-L-arginino)succinate(1-) <-> L-citrulline zwitterion + ATP + L-aspartate(1-)  (intracellular)

6. IMP:L-aspartate ligase (GDP-forming) (MNXR54990_i), EC 6.3.4.4
   H(+) + IMP(2-) + L-aspartate(1-) + GTP <-> 2 H(+) + GDP(2-) + N(6)-(1,2-dicarboxylatoethyl)-AMP(4-) + phosphate  (intracellular)

7. N6-(1,2-dicarboxyethyl)AMP AMP-lyase (fumarate-forming) (MNXR514_i), EC 4.3.2.2
   AMP + fumarate(2-) <-> N(6)-(1,2-dicarboxylatoethyl)-AMP(4-)  (intracellular)

Genes: MPNA3070, MetaCyc_GJU8_328_MONOMER